A KEGG organism pathway
Organism: Enterobacter hormaechei subsp. xiangfangensis (Prokaryotes > Bacteria > Enterobacteria > Enterobacter)
Projected from a reference pathway through KEGG orthologs, so not all of it need apply to this organism.

[Reactions]
  L-Aspartate => L-Asparagine. ATP + L-Aspartate + Ammonia <=> AMP + Diphosphate + L-Asparagine (R00483, EC 6.3.1.1). Catalysed by aspartate--ammonia ligase: BFV63_22070.
  L-Asparagine => L-Aspartate. L-Asparagine + H2O <=> L-Aspartate + Ammonia (R00485, EC 3.5.1.1). Catalysed by L-asparaginase: BFV63_08955; L-asparaginase / beta-aspartyl-peptidase: BFV63_06975.
  3-Cyano-L-alanine => gamma-Glutamyl-beta-cyanoalanine. 3-Cyano-L-alanine + L-Glutamate <=> gamma-Glutamyl-beta-cyanoalanine + H2O (R03970, EC 2.3.2.2). Catalysed by gamma-glutamyltranspeptidase / glutathione hydrolase: BFV63_20645.
  3-Aminopropiononitrile => gamma-Glutamyl-beta-aminopropiononitrile. 3-Aminopropiononitrile + L-Glutamate <=> gamma-Glutamyl-beta-aminopropiononitrile + H2O (R03971, EC 2.3.2.2). Catalysed by gamma-glutamyltranspeptidase / glutathione hydrolase: BFV63_20645.
  Dhurrin => (S)-4-Hydroxymandelonitrile. Dhurrin + H2O <=> (S)-4-Hydroxymandelonitrile + beta-D-Glucose (R10035, EC 3.2.1.21). Catalysed by beta-glucosidase: BFV63_14650.
  Glycine <=> L-Serine. 5,10-Methylenetetrahydrofolate + Glycine + H2O <=> Tetrahydrofolate + L-Serine (R00945, EC 2.1.2.1). Catalysed by glycine hydroxymethyltransferase: BFV63_16145.
  Prunasin => Mandelonitrile. Prunasin + H2O <=> Mandelonitrile + D-Glucose (R02558, EC 3.2.1.21). Catalysed by beta-glucosidase: BFV63_14650.
  Amygdalin => Prunasin. Prunasin + D-Glucose <=> Amygdalin + H2O (R02985, EC 3.2.1.21). Catalysed by beta-glucosidase: BFV63_14650.
  Lotaustralin => (2R)-2-Hydroxy-2-methylbutanenitrile. Lotaustralin + H2O <=> (2R)-2-Hydroxy-2-methylbutanenitrile + beta-D-Glucose (R10039, EC 3.2.1.21). Catalysed by beta-glucosidase: BFV63_14650.
  Linamarin => Acetone cyanohydrin. Linamarin + H2O <=> Acetone cyanohydrin + beta-D-Glucose (R10040, EC 3.2.1.21). Catalysed by beta-glucosidase: BFV63_14650.

Name of this pathway: Cyanoamino acid metabolism - Enterobacter hormaechei subsp. xiangfangensis
KEGG pathway exf00460
Class: Metabolism > Metabolism of other amino acids
